One subsystem of mergedModel (LewisLabUCSD/celegans_reconciliation), a genome-scale metabolic model of Caenorhabditis elegans: 4 reactions and 8 genes.

- Citrate <-> Isocitrate in the cytosol. citrate hydro-lyase (cis-aconitate-forming), encoded by aco-1 [WBGene00000040]. GENE_LIST: aco-1
Equation: [c] : cit = icit
- Citrate <-> Isocitrate in the mitochondrion. isocitrate hydro-lyase (cis-aconitate-forming), encoded by aco-2 [WBGene00000041]. GENE_LIST: aco-2
Equation: [m] : cit = icit
- Succinate + Ubiquinone -> Fumarate + Ubiquinol in the mitochondrion. Succinate:ubiquinone oxidoreductase, encoded by ((sdha-1 [WBGene00015391] or sdha-2 [WBGene00016392]) and sdhb-1 [WBGene00006433]) and mev-1 [WBGene00003225] and sdhd-1 [WBGene00009353]. GENE_LIST: sdha-1; sdha-2; mev-1; sdhd-1; sdhb-1
Equation: [m] : q + succ = qh2 + fum
- Fumarate + Rhodoquinonol-9 -> Succinate + Rhodoquinone-9 in the mitochondrion. fumarate reductase, encoded by F48E8.3 [WBGene00018610]. GENE_LIST: F48E8.3
Equation: [m] : rq9h2 + fum = rq9 + succ

Genes: aco-1, sdha-1, sdha-2, sdhb-1, mev-1, sdhd-1, aco-2, F48E8.3

Subsystem: Citrate cycle (TCA cycle)